A KEGG organism pathway
Organism: Methanocella paludicola (Prokaryotes > Archaea > Methanobacteriota > Methanocella)
The steps and any description are KEGG's general ones. This genome's genes are matched to them by orthology.

Reaction sequence 1
(1) Pyruvate => (S)-2-Acetolactate. (S)-2-Acetolactate + CO2 <=> 2 Pyruvate (R00226, EC 2.2.1.6). Catalysed by acetolactate synthase I/II/III large subunit: ilvB (MCP_2700); acetolactate synthase I/III small subunit: ilvN (MCP_2699).
(2) (S)-2-Acetolactate <=> 3-Hydroxy-3-methyl-2-oxobutanoic acid (R05071, EC 1.1.1.86). Catalysed by ketol-acid reductoisomerase: ilvC (MCP_2585).
(3) 3-Hydroxy-3-methyl-2-oxobutanoic acid => (R)-2,3-Dihydroxy-3-methylbutanoate. (R)-2,3-Dihydroxy-3-methylbutanoate + NADP+ <=> 3-Hydroxy-3-methyl-2-oxobutanoic acid + NADPH + H+ (R04440, EC 1.1.1.86). Catalysed by ketol-acid reductoisomerase: ilvC.
Alternative to steps 2-3: (S)-2-Acetolactate => (R)-2,3-Dihydroxy-3-methylbutanoate. (R)-2,3-Dihydroxy-3-methylbutanoate + NADP+ <=> (S)-2-Acetolactate + NADPH + H+ (R04439, EC 1.1.1.86). Catalysed by ketol-acid reductoisomerase: ilvC.
(4) (R)-2,3-Dihydroxy-3-methylbutanoate => 3-Methyl-2-oxobutanoic acid. (R)-2,3-Dihydroxy-3-methylbutanoate <=> 3-Methyl-2-oxobutanoic acid + H2O (R04441, EC 4.2.1.9). Catalysed by dihydroxy-acid dehydratase: ilvD-1 (MCP_2473), ilvD-2 (MCP_2604).
(5) 3-Methyl-2-oxobutanoic acid <=> L-Valine. L-Valine + 2-Oxoglutarate <=> 3-Methyl-2-oxobutanoic acid + L-Glutamate (R01214, EC 2.6.1.42). Catalysed by branched-chain amino acid aminotransferase: ilvE (MCP_2684).
(6) New starting compound: 2-Oxobutanoate => (S)-2-Aceto-2-hydroxybutanoate. Pyruvate + 2-Oxobutanoate <=> (S)-2-Aceto-2-hydroxybutanoate + CO2 (R08648, EC 2.2.1.6). Catalysed by acetolactate synthase I/II/III large subunit: ilvB; acetolactate synthase I/III small subunit: ilvN.
(7) (S)-2-Aceto-2-hydroxybutanoate <=> (R)-3-Hydroxy-3-methyl-2-oxopentanoate (R05069, EC 1.1.1.86). Catalysed by ketol-acid reductoisomerase: ilvC.
(8) (R)-3-Hydroxy-3-methyl-2-oxopentanoate => (R)-2,3-Dihydroxy-3-methylpentanoate. (R)-2,3-Dihydroxy-3-methylpentanoate + NADP+ <=> (R)-3-Hydroxy-3-methyl-2-oxopentanoate + NADPH + H+ (R05068, EC 1.1.1.86). Catalysed by ketol-acid reductoisomerase: ilvC.
(9) (R)-2,3-Dihydroxy-3-methylpentanoate => (S)-3-Methyl-2-oxopentanoic acid. (R)-2,3-Dihydroxy-3-methylpentanoate <=> (S)-3-Methyl-2-oxopentanoic acid + H2O (R05070, EC 4.2.1.9). Catalysed by dihydroxy-acid dehydratase: ilvD-1, ilvD-2.
(10) (S)-3-Methyl-2-oxopentanoic acid <=> L-Isoleucine. L-Isoleucine + 2-Oxoglutarate <=> (S)-3-Methyl-2-oxopentanoic acid + L-Glutamate (R02199, EC 2.6.1.42). Catalysed by branched-chain amino acid aminotransferase: ilvE.

Reaction sequence 2
(1) L-Aspartate => 4-Phospho-L-aspartate. ATP + L-Aspartate <=> ADP + 4-Phospho-L-aspartate (R00480, EC 2.7.2.4). Catalysed by aspartate kinase: MCP_2513.
(2) 4-Phospho-L-aspartate => L-Aspartate 4-semialdehyde. L-Aspartate 4-semialdehyde + Orthophosphate + NADP+ <=> 4-Phospho-L-aspartate + NADPH + H+ (R02291, EC 1.2.1.11). Catalysed by aspartate-semialdehyde dehydrogenase: asd (MCP_0223).
(3) L-Aspartate 4-semialdehyde => (2S,4S)-4-Hydroxy-2,3,4,5-tetrahydrodipicolinate. L-Aspartate 4-semialdehyde + Pyruvate <=> (2S,4S)-4-Hydroxy-2,3,4,5-tetrahydrodipicolinate + H2O (R10147, EC 4.3.3.7). Catalysed by 4-hydroxy-tetrahydrodipicolinate synthase: dapA-1 (MCP_0226), dapA-2 (MCP_0659).
(4) (2S,4S)-4-Hydroxy-2,3,4,5-tetrahydrodipicolinate => 2,3,4,5-Tetrahydrodipicolinate. 2,3,4,5-Tetrahydrodipicolinate + NAD+ + H2O <=> (2S,4S)-4-Hydroxy-2,3,4,5-tetrahydrodipicolinate + NADH + H+ (R04198, EC 1.17.1.8). Catalysed by 4-hydroxy-tetrahydrodipicolinate reductase: dapB (MCP_0225). Alternatively: 2,3,4,5-Tetrahydrodipicolinate + NADP+ + H2O <=> (2S,4S)-4-Hydroxy-2,3,4,5-tetrahydrodipicolinate + NADPH + H+ (R04199, EC 1.17.1.8). Catalysed by 4-hydroxy-tetrahydrodipicolinate reductase: dapB.
(5) 2,3,4,5-Tetrahydrodipicolinate => LL-2,6-Diaminoheptanedioate. LL-2,6-Diaminoheptanedioate + 2-Oxoglutarate <=> 2,3,4,5-Tetrahydrodipicolinate + L-Glutamate + H2O (R07613, EC 2.6.1.83). Catalysed by LL-diaminopimelate aminotransferase: MCP_0860.
(6) LL-2,6-Diaminoheptanedioate <=> meso-2,6-Diaminoheptanedioate (R02735, EC 5.1.1.7). Catalysed by diaminopimelate epimerase: dapF (MCP_0858).
(7) meso-2,6-Diaminoheptanedioate => L-Lysine. meso-2,6-Diaminoheptanedioate <=> L-Lysine + CO2 (R00451, EC 4.1.1.20). Catalysed by diaminopimelate decarboxylase: lysA (MCP_0859).

Reaction sequence 3
(1) Glycerone phosphate <=> D-Glyceraldehyde 3-phosphate. D-Glyceraldehyde 3-phosphate <=> Glycerone phosphate (R01015, EC 5.3.1.1). Catalysed by triosephosphate isomerase (TIM): tpiA (MCP_2902).
(2) D-Glyceraldehyde 3-phosphate <=> 3-Phospho-D-glyceroyl phosphate. D-Glyceraldehyde 3-phosphate + Orthophosphate + NAD+ <=> 3-Phospho-D-glyceroyl phosphate + NADH + H+ (R01061, EC 1.2.1.59). Catalysed by glyceraldehyde-3-phosphate dehydrogenase (NAD(P)+) (phosphorylating): gap-1 (MCP_1270), gap-2 (MCP_2688). Alternatively: D-Glyceraldehyde 3-phosphate + Orthophosphate + NADP+ <=> 3-Phospho-D-glyceroyl phosphate + NADPH + H+ (R01063, EC 1.2.1.59). Catalysed by glyceraldehyde-3-phosphate dehydrogenase (NAD(P)+) (phosphorylating): gap-1, gap-2.
(3) 3-Phospho-D-glyceroyl phosphate <=> 3-Phospho-D-glycerate. ATP + 3-Phospho-D-glycerate <=> ADP + 3-Phospho-D-glyceroyl phosphate (R01512, EC 2.7.2.3). Catalysed by phosphoglycerate kinase: pgk-1 (MCP_0438), pgk-2 (MCP_1268).
(4) 3-Phospho-D-glycerate <=> 2-Phospho-D-glycerate. 2-Phospho-D-glycerate <=> 3-Phospho-D-glycerate (R01518, EC 5.4.2.12). Catalysed by 2,3-bisphosphoglycerate-independent phosphoglycerate mutase: apgM-1 (MCP_1263), apgM-2 (MCP_1945), apgM-3 (MCP_2448).
(5) 2-Phospho-D-glycerate <=> Phosphoenolpyruvate. 2-Phospho-D-glycerate <=> Phosphoenolpyruvate + H2O (R00658, EC 4.2.1.11). Catalysed by enolase 1/2/3: eno-1 (MCP_1642), eno-2 (MCP_2467).
(6) Phosphoenolpyruvate => Pyruvate. ATP + Pyruvate <=> ADP + Phosphoenolpyruvate (R00200, EC 2.7.1.40). Catalysed by pyruvate kinase: pyk (MCP_1524).

Reaction sequence 4
(1) Chorismate => Anthranilate. Chorismate + Ammonia <=> Anthranilate + Pyruvate + H2O (R00985, EC 4.1.3.27). Catalysed by anthranilate synthase component I: trpE (MCP_2912); anthranilate synthase component II: trpG (MCP_2911). Alternatively: Chorismate + L-Glutamine <=> Anthranilate + Pyruvate + L-Glutamate (R00986, EC 4.1.3.27). Catalysed by anthranilate synthase component I: trpE; anthranilate synthase component II: trpG.
(2) Anthranilate => N-(5-Phospho-D-ribosyl)anthranilate. N-(5-Phospho-D-ribosyl)anthranilate + Diphosphate <=> Anthranilate + 5-Phospho-alpha-D-ribose 1-diphosphate (R01073, EC 2.4.2.18). Catalysed by anthranilate phosphoribosyltransferase: trpD (MCP_2910).
(3) N-(5-Phospho-D-ribosyl)anthranilate <=> 1-(2-Carboxyphenylamino)-1-deoxy-D-ribulose 5-phosphate (R03509, EC 5.3.1.24). Catalysed by phosphoribosylanthranilate isomerase: trpF (MCP_2909).
(4) 1-(2-Carboxyphenylamino)-1-deoxy-D-ribulose 5-phosphate => Indoleglycerol phosphate. 1-(2-Carboxyphenylamino)-1-deoxy-D-ribulose 5-phosphate <=> Indoleglycerol phosphate + CO2 + H2O (R03508, EC 4.1.1.48). Catalysed by indole-3-glycerol phosphate synthase: trpC (MCP_2913).
(5) Indoleglycerol phosphate => L-Tryptophan. L-Serine + Indoleglycerol phosphate <=> L-Tryptophan + D-Glyceraldehyde 3-phosphate + H2O (R02722, EC 4.2.1.20). Catalysed by tryptophan synthase alpha chain: trpA (MCP_2907); tryptophan synthase beta chain: trpB (MCP_2908); tryptophan synthase beta chain: MCP_1975.

Reaction sequence 5
(1) L-Glutamate => N-Acetyl-L-glutamate. Acetyl-CoA + L-Glutamate <=> CoA + N-Acetyl-L-glutamate (R00259, EC 2.3.1.1). Catalysed by amino-acid N-acetyltransferase: MCP_2981; glutamate N-acetyltransferase / amino-acid N-acetyltransferase: argJ (MCP_1755).
(2) N-Acetyl-L-glutamate => N-Acetyl-L-glutamate 5-phosphate. ATP + N-Acetyl-L-glutamate <=> ADP + N-Acetyl-L-glutamate 5-phosphate (R02649, EC 2.7.2.8). Catalysed by acetylglutamate kinase: argB (MCP_1903).
(3) N-Acetyl-L-glutamate 5-phosphate => N-Acetyl-L-glutamate 5-semialdehyde. N-Acetyl-L-glutamate 5-semialdehyde + Orthophosphate + NADP+ <=> N-Acetyl-L-glutamate 5-phosphate + NADPH + H+ (R03443, EC 1.2.1.38). Catalysed by N-acetyl-gamma-glutamyl-phosphate reductase: argC (MCP_1753).
(4) N-Acetyl-L-glutamate 5-semialdehyde => N-Acetylornithine. N-Acetylornithine + 2-Oxoglutarate <=> N-Acetyl-L-glutamate 5-semialdehyde + L-Glutamate (R02283, EC 2.6.1.11). Catalysed by acetylornithine/N-succinyldiaminopimelate aminotransferase: argD (MCP_0412).
(5) N-Acetylornithine => L-Ornithine. N-Acetylornithine + H2O <=> Acetate + L-Ornithine (R00669, EC 3.5.1.16). Catalysed by acetylornithine deacetylase: argE (MCP_2931). Alternatively: N-Acetylornithine + L-Glutamate <=> L-Ornithine + N-Acetyl-L-glutamate (R02282, EC 2.3.1.35). Catalysed by glutamate N-acetyltransferase / amino-acid N-acetyltransferase: argJ.

Reaction sequence 6
(1) L-Aspartate => 4-Phospho-L-aspartate. Reaction R00480 (MCP_2513), as in step 1 of reaction sequence 2.
(2) 4-Phospho-L-aspartate => L-Aspartate 4-semialdehyde. Reaction R02291 (asd), as in step 2 of reaction sequence 2.
(3) L-Aspartate 4-semialdehyde => L-Homoserine. L-Homoserine + NAD+ <=> L-Aspartate 4-semialdehyde + NADH + H+ (R01773, EC 1.1.1.3). Catalysed by homoserine dehydrogenase: MCP_1713. Alternatively: L-Homoserine + NADP+ <=> L-Aspartate 4-semialdehyde + NADPH + H+ (R01775, EC 1.1.1.3). Catalysed by homoserine dehydrogenase: MCP_1713.
(4) L-Homoserine => O-Phospho-L-homoserine. ATP + L-Homoserine <=> ADP + O-Phospho-L-homoserine (R01771, EC 2.7.1.39). Catalysed by homoserine kinase: thrB (MCP_2449).
(5) O-Phospho-L-homoserine => L-Threonine. O-Phospho-L-homoserine + H2O <=> L-Threonine + Orthophosphate (R01466, EC 4.2.3.1). Catalysed by threonine synthase: MCP_0794, MCP_0979, thrC (MCP_1565).

Reaction sequence 7
(1) D-Ribulose 5-phosphate + Formaldehyde <=> D-arabino-Hex-3-ulose 6-phosphate (R05338, EC 4.1.2.43). Catalysed by bifunctional enzyme Fae/Hps: fae_hps (MCP_2904); 3-hexulose-6-phosphate synthase / 6-phospho-3-hexuloisomerase: MCP_0861.
(2) D-arabino-Hex-3-ulose 6-phosphate <=> D-Fructose 6-phosphate (R05339, EC 5.3.1.27). Catalysed by 3-hexulose-6-phosphate synthase / 6-phospho-3-hexuloisomerase: MCP_0861.
(3) D-Fructose 6-phosphate <=> D-Fructose 1,6-bisphosphate. ATP + D-Fructose 6-phosphate <=> ADP + D-Fructose 1,6-bisphosphate (R00756, EC 2.7.1.11). Catalysed by 6-phosphofructokinase 1: pfkA-1 (MCP_1269), pfkA-2 (MCP_1312); ATP-dependent phosphofructokinase / diphosphate-dependent phosphofructokinase: pfp (MCP_0203).
(4) D-Fructose 1,6-bisphosphate <=> D-Glyceraldehyde 3-phosphate. D-Fructose 1,6-bisphosphate <=> Glycerone phosphate + D-Glyceraldehyde 3-phosphate (R01068, EC 4.1.2.13). Catalysed by fructose-bisphosphate aldolase, class II: fba-1 (MCP_0202); fructose-bisphosphate aldolase, class I: fba-2 (MCP_2899); fructose-bisphosphate aldolase / 2-amino-3,7-dideoxy-D-threo-hept-6-ulosonate synthase: MCP_1367, MCP_1669.

Reaction sequence 8
(1) Pyruvate => (R)-2-Methylmalate. Acetyl-CoA + Pyruvate + H2O <=> (R)-2-Methylmalate + CoA (R07399, EC 2.3.3.21). Catalysed by (R)-citramalate synthase: cimA (MCP_2701).
(2) (R)-2-Methylmalate => 2-Methylmaleate. (R)-2-Methylmalate <=> 2-Methylmaleate + H2O (R03896, EC 4.2.1.35). Catalysed by 3-isopropylmalate/(R)-2-methylmalate dehydratase large subunit: MCP_1461, leuC (MCP_2991); 3-isopropylmalate/(R)-2-methylmalate dehydratase small subunit: MCP_1460, leuD (MCP_2992).
(3) 2-Methylmaleate => D-erythro-3-Methylmalate. 2-Methylmaleate + H2O <=> D-erythro-3-Methylmalate (R03898, EC 4.2.1.35). Catalysed by 3-isopropylmalate/(R)-2-methylmalate dehydratase large subunit: MCP_1461, leuC; 3-isopropylmalate/(R)-2-methylmalate dehydratase small subunit: MCP_1460, leuD.
(4) D-erythro-3-Methylmalate => 2-Oxobutanoate. 2-Oxobutanoate + CO2 + NADH + H+ <=> D-erythro-3-Methylmalate + NAD+ (R00994, EC 1.1.1.85). Catalysed by 3-isopropylmalate dehydrogenase: leuB (MCP_2993).

Reaction sequence 9
(1) Carbamoyl phosphate + L-Ornithine => L-Citrulline. Carbamoyl phosphate + L-Ornithine <=> Orthophosphate + L-Citrulline (R01398, EC 2.1.3.3). Catalysed by ornithine carbamoyltransferase: argF (MCP_2049).
(2) L-Citrulline + L-Aspartate => N-(L-Arginino)succinate. ATP + L-Citrulline + L-Aspartate <=> AMP + Diphosphate + N-(L-Arginino)succinate (R01954, EC 6.3.4.5). Catalysed by argininosuccinate synthase: argG (MCP_0198).
(3) N-(L-Arginino)succinate => L-Arginine + Fumarate. N-(L-Arginino)succinate <=> Fumarate + L-Arginine (R01086, EC 4.3.2.1). Catalysed by argininosuccinate lyase: argH (MCP_0120).

Reaction sequence 10 (genes listed for only part of it)
(1) 5-Phospho-alpha-D-ribose 1-diphosphate => 1-(5-Phospho-D-ribosyl)-ATP. 1-(5-Phospho-D-ribosyl)-ATP + Diphosphate <=> ATP + 5-Phospho-alpha-D-ribose 1-diphosphate (R01071, EC 2.4.2.17). Catalysed by ATP phosphoribosyltransferase: hisG (MCP_2779).
(2) 1-(5-Phospho-D-ribosyl)-ATP => Phosphoribosyl-AMP. 1-(5-Phospho-D-ribosyl)-ATP + H2O <=> Phosphoribosyl-AMP + Diphosphate (R04035, EC 3.6.1.31). Catalysed by phosphoribosyl-ATP pyrophosphohydrolase: hisE (MCP_1982).
(3) Phosphoribosyl-AMP => 5-(5-Phospho-D-ribosylaminoformimino)-1-(5-phosphoribosyl)-imidazole-4-carboxamide. Phosphoribosyl-AMP + H2O <=> 5-(5-Phospho-D-ribosylaminoformimino)-1-(5-phosphoribosyl)-imidazole-4-carboxamide (R04037, EC 3.5.4.19). Catalysed by phosphoribosyl-AMP cyclohydrolase: hisI (MCP_0573).
(4) 5-(5-Phospho-D-ribosylaminoformimino)-1-(5-phosphoribosyl)-imidazole-4-carboxamide <=> N-(5'-Phospho-D-1'-ribulosylformimino)-5-amino-1-(5''-phospho-D-ribosyl)-4-imidazolecarboxamide (R04640, EC 5.3.1.16). Catalysed by phosphoribosylformimino-5-aminoimidazole carboxamide ribotide isomerase: hisA (MCP_0907), MCP_2811.
(5) N-(5'-Phospho-D-1'-ribulosylformimino)-5-amino-1-(5''-phospho-D-ribosyl)-4-imidazolecarboxamide => D-erythro-1-(Imidazol-4-yl)glycerol 3-phosphate. N-(5'-Phospho-D-1'-ribulosylformimino)-5-amino-1-(5''-phospho-D-ribosyl)-4-imidazolecarboxamide + L-Glutamine <=> D-erythro-1-(Imidazol-4-yl)glycerol 3-phosphate + 1-(5'-Phosphoribosyl)-5-amino-4-imidazolecarboxamide + L-Glutamate (R04558, EC 4.3.2.10). Catalysed by imidazole glycerol-phosphate synthase subunit HisF: hisF (MCP_0335); imidazole glycerol-phosphate synthase subunit HisH: hisH (MCP_0639).
(6) D-erythro-1-(Imidazol-4-yl)glycerol 3-phosphate => 3-(Imidazol-4-yl)-2-oxopropyl phosphate. D-erythro-1-(Imidazol-4-yl)glycerol 3-phosphate <=> 3-(Imidazol-4-yl)-2-oxopropyl phosphate + H2O (R03457, EC 4.2.1.19). Catalysed by imidazoleglycerol-phosphate dehydratase: hisB (MCP_0809).
(7) 3-(Imidazol-4-yl)-2-oxopropyl phosphate => L-Histidinol phosphate. L-Histidinol phosphate + 2-Oxoglutarate <=> 3-(Imidazol-4-yl)-2-oxopropyl phosphate + L-Glutamate (R03243, EC 2.6.1.9). Catalysed by histidinol-phosphate aminotransferase: hisC (MCP_1006).
(8) L-Histidinol phosphate => L-Histidinol. Reaction R03013. No gene is listed for this step.
(9) L-Histidinol => L-Histidinal. L-Histidinol + NAD+ <=> L-Histidinal + NADH + H+ (R03012, EC 1.1.1.23). Catalysed by histidinol dehydrogenase: hisD (MCP_0704).
(10) L-Histidinal => L-Histidine. L-Histidinal + H2O + NAD+ <=> L-Histidine + NADH + H+ (R01163, EC 1.1.1.23). Catalysed by histidinol dehydrogenase: hisD.

Reaction sequence 11 (genes listed for only part of it)
(1) Phosphoenolpyruvate + D-Erythrose 4-phosphate => 2-Dehydro-3-deoxy-D-arabino-heptonate 7-phosphate. Reaction R01826. No gene is listed for this step.
(2) 2-Dehydro-3-deoxy-D-arabino-heptonate 7-phosphate => 3-Dehydroquinate. Reaction R03083. No gene is listed for this step.
(3) 3-Dehydroquinate => 3-Dehydroshikimate. 3-Dehydroquinate <=> 3-Dehydroshikimate + H2O (R03084, EC 4.2.1.10). Catalysed by 3-dehydroquinate dehydratase I: aroD (MCP_0452).
(4) 3-Dehydroshikimate => Shikimate. Shikimate + NADP+ <=> 3-Dehydroshikimate + NADPH + H+ (R02413, EC 1.1.1.25). Catalysed by shikimate dehydrogenase: aroE (MCP_0167).
(5) Shikimate => Shikimate 3-phosphate. ATP + Shikimate <=> ADP + Shikimate 3-phosphate (R02412, EC 2.7.1.71). Catalysed by shikimate kinase: aroK (MCP_0170).
(6) Shikimate 3-phosphate => 5-O-(1-Carboxyvinyl)-3-phosphoshikimate. Phosphoenolpyruvate + Shikimate 3-phosphate <=> Orthophosphate + 5-O-(1-Carboxyvinyl)-3-phosphoshikimate (R03460, EC 2.5.1.19). Catalysed by 3-phosphoshikimate 1-carboxyvinyltransferase: aroA (MCP_2600).
(7) 5-O-(1-Carboxyvinyl)-3-phosphoshikimate => Chorismate. 5-O-(1-Carboxyvinyl)-3-phosphoshikimate <=> Chorismate + Orthophosphate (R01714, EC 4.2.3.5). Catalysed by chorismate synthase: aroC (MCP_2601).

Reaction sequence 12
(1) Chorismate <=> Prephenate (R01715, EC 5.4.99.5). Catalysed by chorismate mutase: MCP_0169.
(2) Prephenate => Phenylpyruvate. Prephenate <=> Phenylpyruvate + H2O + CO2 (R01373, EC 4.2.1.51). Catalysed by prephenate dehydratase: pheA (MCP_1674).
(3) Phenylpyruvate => L-Phenylalanine. L-Phenylalanine + 2-Oxoglutarate <=> Phenylpyruvate + L-Glutamate (R00694, EC 2.6.1.1, 2.6.1.9). Catalysed by aspartate aminotransferase: MCP_1113, aspC-1 (MCP_1452); histidinol-phosphate aminotransferase: hisC.

Reaction sequence 13
(1) Chorismate => Prephenate. Reaction R01715 (MCP_0169), as in step 1 of reaction sequence 12.
(2) Prephenate => 3-(4-Hydroxyphenyl)pyruvate. Prephenate + NAD+ <=> 3-(4-Hydroxyphenyl)pyruvate + CO2 + NADH + H+ (R01728, EC 1.3.1.12). Catalysed by prephenate dehydrogenase: MCP_0168.
(3) 3-(4-Hydroxyphenyl)pyruvate => L-Tyrosine. L-Tyrosine + 2-Oxoglutarate <=> 3-(4-Hydroxyphenyl)pyruvate + L-Glutamate (R00734, EC 2.6.1.1, 2.6.1.9). Catalysed by aspartate aminotransferase: MCP_1113, aspC-1; histidinol-phosphate aminotransferase: hisC.

Reaction sequence 14 (genes listed for only part of it)
(1) 3-Phospho-D-glycerate <=> 3-Phosphonooxypyruvate. 3-Phospho-D-glycerate + NAD+ <=> 3-Phosphonooxypyruvate + NADH + H+ (R01513, EC 1.1.1.95). Catalysed by D-3-phosphoglycerate dehydrogenase / 2-oxoglutarate reductase: serA (MCP_0395).
(2) 3-Phosphonooxypyruvate <=> O-Phospho-L-serine. Reaction R04173. No gene is listed for this step.
(3) O-Phospho-L-serine => L-Serine. O-Phospho-L-serine + H2O <=> L-Serine + Orthophosphate (R00582, EC 3.1.3.3). Catalysed by phosphoserine phosphatase: MCP_0293.

Reaction sequence 15 (genes listed for only part of it)
(1) Oxaloacetate + Acetyl-CoA => Citrate. Citrate + CoA <=> Acetyl-CoA + H2O + Oxaloacetate (R00351, EC 2.3.3.3). Catalysed by citrate (Re)-synthase: MCP_0446.
(2) Citrate => Isocitrate. Reaction R01325 then R01900 or R01324. No gene is listed for this step.
(3) Isocitrate => 2-Oxoglutarate. Isocitrate + NAD+ <=> 2-Oxoglutarate + CO2 + NADH + H+ (R00709, EC 1.1.1.41). Catalysed by isocitrate dehydrogenase (NAD+): MCP_0437.

Further reactions
N-Succinyl-2-L-amino-6-oxoheptanedioate => N-Succinyl-LL-2,6-diaminoheptanedioate. N-Succinyl-LL-2,6-diaminoheptanedioate + 2-Oxoglutarate <=> N-Succinyl-2-L-amino-6-oxoheptanedioate + L-Glutamate (R04475, EC 2.6.1.17). Catalysed by acetylornithine/N-succinyldiaminopimelate aminotransferase: argD.
L-Homocysteine => L-Methionine. 5-Methyltetrahydropteroyltri-L-glutamate + L-Homocysteine <=> Tetrahydropteroyltri-L-glutamate + L-Methionine (R04405, EC 2.1.1.14). Catalysed by 5-methyltetrahydropteroyltriglutamate--homocysteine methyltransferase: metE (MCP_1359).
N-Acetyl-L-citrulline => L-Citrulline. N-Acetyl-L-citrulline + H2O <=> Acetate + L-Citrulline (R09107, EC 3.5.1.16). Catalysed by acetylornithine deacetylase: argE.
L-Methionine => S-Adenosyl-L-methionine. Orthophosphate + Diphosphate + S-Adenosyl-L-methionine <=> ATP + L-Methionine + H2O (R00177, EC 2.5.1.6). Catalysed by S-adenosylmethionine synthetase: MCP_0625, metK (MCP_1463).
L-Arginine => L-Ornithine + Urea. L-Arginine + H2O <=> L-Ornithine + Urea (R00551, EC 3.5.3.1). Catalysed by arginase: rocF (MCP_2587).
2-Oxoglutarate + Acetyl-CoA => (R)-2-Hydroxybutane-1,2,4-tricarboxylate. Acetyl-CoA + H2O + 2-Oxoglutarate <=> (R)-2-Hydroxybutane-1,2,4-tricarboxylate + CoA (R00271, EC 2.3.3.14). Catalysed by methanogen homocitrate synthase: aksA (MCP_1960).
(R)-2-Hydroxybutane-1,2,4-tricarboxylate => (Z)-But-1-ene-1,2,4-tricarboxylate. (R)-2-Hydroxybutane-1,2,4-tricarboxylate <=> (Z)-But-1-ene-1,2,4-tricarboxylate + H2O (R03444, EC 4.2.1.114). Catalysed by methanogen homoaconitase large subunit: MCP_1961; methanogen homoaconitase small subunit: MCP_1962.
(Z)-But-1-ene-1,2,4-tricarboxylate => Homoisocitrate. Homoisocitrate <=> (Z)-But-1-ene-1,2,4-tricarboxylate + H2O (R04371, EC 4.2.1.114). Catalysed by methanogen homoaconitase large subunit: MCP_1961; methanogen homoaconitase small subunit: MCP_1962.
(R)-2-Hydroxybutane-1,2,4-tricarboxylate <=> Homoisocitrate (R09720, EC 4.2.1.114). Catalysed by methanogen homoaconitase large subunit: MCP_1961; methanogen homoaconitase small subunit: MCP_1962.
Homoisocitrate => 2-Oxoadipate. Homoisocitrate + NAD+ <=> 2-Oxoadipate + CO2 + NADH + H+ (R01934, EC 1.1.1.87). Catalysed by methanogen homoisocitrate dehydrogenase: aksF (MCP_1963).
D-Ribulose 5-phosphate <=> D-Ribose 5-phosphate. D-Ribose 5-phosphate <=> D-Ribulose 5-phosphate (R01056, EC 5.3.1.6). Catalysed by ribose 5-phosphate isomerase A: rpiA (MCP_2609).
L-Arogenate => L-Phenylalanine. L-Arogenate <=> L-Phenylalanine + H2O + CO2 (R00691, EC 4.2.1.51). Catalysed by prephenate dehydratase: pheA.
D-Ribose 5-phosphate => 5-Phospho-alpha-D-ribose 1-diphosphate. ATP + D-Ribose 5-phosphate <=> AMP + 5-Phospho-alpha-D-ribose 1-diphosphate (R01049, EC 2.7.6.1). Catalysed by ribose-phosphate pyrophosphokinase: prs-1 (MCP_0349), prs-2 (MCP_2420).
Pyruvate => Oxaloacetate. ATP + Pyruvate + HCO3- <=> ADP + Orthophosphate + Oxaloacetate (R00344, EC 6.4.1.1). Catalysed by pyruvate carboxylase subunit A: pycA (MCP_0184); pyruvate carboxylase subunit B: pycB (MCP_0183).
3-Methyl-2-oxobutanoic acid => alpha-Isopropylmalate. alpha-Isopropylmalate + CoA <=> Acetyl-CoA + 3-Methyl-2-oxobutanoic acid + H2O (R01213, EC 2.3.3.13). Catalysed by 2-isopropylmalate synthase: MCP_2808.
alpha-Isopropylmalate => (2R,3S)-3-Isopropylmalate. (2R,3S)-3-Isopropylmalate <=> alpha-Isopropylmalate (R10170, EC 4.2.1.33). Catalysed by 3-isopropylmalate/(R)-2-methylmalate dehydratase large subunit: MCP_1461, leuC; 3-isopropylmalate/(R)-2-methylmalate dehydratase small subunit: MCP_1460, leuD.
(2R,3S)-3-Isopropylmalate => 4-Methyl-2-oxopentanoate. (2R,3S)-3-Isopropylmalate + NAD+ <=> 4-Methyl-2-oxopentanoate + CO2 + NADH + H+ (R10052, EC 1.1.1.85). Catalysed by 3-isopropylmalate dehydrogenase: leuB.
L-Aspartate <=> Oxaloacetate. L-Aspartate + 2-Oxoglutarate <=> Oxaloacetate + L-Glutamate (R00355, EC 2.6.1.1). Catalysed by aspartate aminotransferase: MCP_1113, aspC-1.
L-Aspartate => L-Asparagine. ATP + L-Aspartate + L-Glutamine + H2O <=> AMP + Diphosphate + L-Asparagine + L-Glutamate (R00578, EC 6.3.5.4). Catalysed by asparagine synthase (glutamine-hydrolysing): MCP_2438.
L-Glutamate => L-Glutamine. ATP + L-Glutamate + Ammonia <=> ADP + Orthophosphate + L-Glutamine (R00253, EC 6.3.1.2). Catalysed by glutamine synthetase: glnA-1 (MCP_2464), glnA-2 (MCP_2480), glnA-3 (MCP_2966).
L-Glutamine => L-Glutamate. 2 L-Glutamate + NADP+ <=> L-Glutamine + 2-Oxoglutarate + NADPH + H+ (R00114, EC 1.4.1.13). Catalysed by glutamate synthase (NADPH) small chain: MCP_0989.
Glycine <=> L-Serine. 5,10-Methylenetetrahydrofolate + Glycine + H2O <=> Tetrahydrofolate + L-Serine (R00945, EC 2.1.2.1). Catalysed by glycine hydroxymethyltransferase: glyA (MCP_0294).
L-Histidinol => L-Histidine. L-Histidinol + 2 NAD+ + H2O <=> L-Histidine + 2 NADH + 2 H+ (R01158, EC 1.1.1.23). Catalysed by histidinol dehydrogenase: hisD.
L-Leucine <=> 4-Methyl-2-oxopentanoate. L-Leucine + 2-Oxoglutarate <=> 4-Methyl-2-oxopentanoate + L-Glutamate (R01090, EC 2.6.1.42). Catalysed by branched-chain amino acid aminotransferase: ilvE.

The pathway described above: Biosynthesis of amino acids - Methanocella paludicola
KEGG pathway mpd01230
Class: Pathway map

This map presents a modular architecture of the biosynthesis pathways of twenty amino acids, which may be viewed as consisting of the core part and its extensions. The core part is the KEGG module for conversion of three-carbon compounds from glyceraldehyde-3P to pyruvate, together with the pathways around serine and glycine. This KEGG module is the most conserved one in the KEGG MODULE database and is found in almost all the completely sequenced genomes. The extensions are the pathways containing the reaction modules RM001, RM033, RM032, and RM002 for biosynthesis of branched-chain amino acids (left) and basic amino acids (bottom), and the pathways for biosynthesis of histidine and aromatic amino acids (top right). It is interesting to note that the so-called essential amino acids that cannot be synthesized in human and other organisms generally appear in these extensions. Furthermore, the bottom extension of basic amino acids appears to be most divergent containing multiple pathways for lysine biosynthesis and multiple gene sets for arginine biosynthesis.

Modules complete in this genome
Lysine biosynthesis, DAP aminotransferase pathway, aspartate => lysine (M00527)
Valine/isoleucine biosynthesis, pyruvate => valine / 2-oxobutanoate => isoleucine (M00019)
Tryptophan biosynthesis, chorismate => tryptophan (M00023)
Ornithine biosynthesis, glutamate => ornithine (M00028)
Formaldehyde assimilation, ribulose monophosphate pathway (M00345)
Glycolysis, core module involving three-carbon compounds (M00002)
PRPP biosynthesis, ribose-5P => PRPP (M00005)
Threonine biosynthesis, aspartate => homoserine => threonine (M00018)
Isoleucine biosynthesis, pyruvate => 2-oxobutanoate (M00535)
2-Oxocarboxylic acid chain extension, 2-oxoglutarate => 2-oxoadipate => 2-oxopimelate => 2-oxosuberate (M00608)
Pentose phosphate pathway, archaea, fructose-6P => ribose-5P (M00580)
Leucine biosynthesis, 2-oxoisovalerate => 2-oxoisocaproate (M00432)
Arginine biosynthesis, ornithine => arginine (M00844)
